Lactobacillus sakei strain RI-403 (Tjmoutinho/Lactobacillus): Pyrimidine metabolism
Organism: Latilactobacillus sakei
39 reactions and 41 genes.
The model file names no subsystems; reactions are grouped by the subsystem or pathway that their identifiers have in BiGG, VMH, KEGG or MetaCyc, so a group may be only a fragment of its pathway.

- ATP + CMP + H+ <-> ADP + CDP in the cytosol. ATP:CMP phosphotransferase (EC 2.7.4.14, 2.7.4.25), encoded by 1599__SBML_DOT&SBML_DOT__peg_._1352.
- CDP + trdrd -> H2O + dCDP + trdox in the cytosol. 2'-Deoxycytidine diphosphate:oxidized-thioredoxin 2'-oxidoreductase (EC 1.17.4.1), encoded by (1599__SBML_DOT&SBML_DOT__peg_._1085 or 1599__SBML_DOT&SBML_DOT__peg_._1613) and (1599__SBML_DOT&SBML_DOT__peg_._1086 or 1599__SBML_DOT&SBML_DOT__peg_._1425) and (1599__SBML_DOT&SBML_DOT__peg_._1087 or 1599__SBML_DOT&SBML_DOT__peg_._1088 or 1599__SBML_DOT&SBML_DOT__peg_._1426).
- ATP + H+ + dCMP <-> ADP + dCDP in the cytosol. ATP:dCMP phosphotransferase (EC 2.7.4.14, 2.7.4.25), encoded by 1599__SBML_DOT&SBML_DOT__peg_._1352.
- NADPH + H+ + trdox <-> NADP + trdrd in the cytosol. NADPH:oxidized-thioredoxin oxidoreductase (EC 1.6.4.5, 1.8.1.9), encoded by 1599__SBML_DOT&SBML_DOT__peg_._1216 or 1599__SBML_DOT&SBML_DOT__peg_._1807.
- CTP + trdrd -> H2O + dCTP + trdox in the cytosol. 2'-Deoxyuridine 5'-triphosphate:oxydized-thioredoxin 2'-oxidoreductase (EC 1.17.4.2), encoded by 1599__SBML_DOT&SBML_DOT__peg_._414.
- UTP + trdrd -> H2O + dUTP + trdox in the cytosol. 2'-Deoxyuridine 5'-triphosphate:oxydized-thioredoxin 2'-oxidoreductase (EC 1.17.4.2), encoded by 1599__SBML_DOT&SBML_DOT__peg_._414.
- H2O + dUTP -> PPi + 2 H+ + dUMP in the cytosol. dUTP nucleotidohydrolase (EC 3.6.1.19, 3.6.1.23), encoded by 1599__SBML_DOT&SBML_DOT__peg_._658 or 1599__SBML_DOT&SBML_DOT__peg_._396.
- ATP + Deoxyuridine <-> ADP + H+ + dUMP in the cytosol. ATP:deoxyuridine 5'-phosphotransferase (EC 2.7.1.21), encoded by 1599__SBML_DOT&SBML_DOT__peg_._970.
- ATP + H+ + dUMP <-> ADP + dUDP in the cytosol. ATP:dUMP phosphotransferase (EC 2.7.4.4, 2.7.4.9), encoded by 1599__SBML_DOT&SBML_DOT__peg_._221.
- 5-10-Methylenetetrahydrofolate + dUMP -> dTMP + Dihydrofolate in the cytosol. 5,10-Methylenetetrahydrofolate:dUMP C-methyltransferase (EC 2.1.1.45), encoded by 1599__SBML_DOT&SBML_DOT__peg_._1366.
- ATP + Thymidine <-> ADP + H+ + dTMP in the cytosol. ATP:thymidine 5'-phosphotransferase (EC 2.7.1.21), encoded by 1599__SBML_DOT&SBML_DOT__peg_._970.
- ATP + H+ + dTMP <-> ADP + dTDP in the cytosol. ATP:dTMP phosphotransferase (EC 2.7.4.12, 2.7.4.13, 2.7.4.9), encoded by 1599__SBML_DOT&SBML_DOT__peg_._1902 or 1599__SBML_DOT&SBML_DOT__peg_._459.
- UDP + trdrd -> H2O + dUDP + trdox in the cytosol. 2'-Deoxyuridine 5'-diphosphate:oxidized-thioredoxin 2'-oxidoreductase (EC 1.17.4.1), encoded by (1599__SBML_DOT&SBML_DOT__peg_._1085 or 1599__SBML_DOT&SBML_DOT__peg_._1613) and (1599__SBML_DOT&SBML_DOT__peg_._1086 or 1599__SBML_DOT&SBML_DOT__peg_._1425) and (1599__SBML_DOT&SBML_DOT__peg_._1087 or 1599__SBML_DOT&SBML_DOT__peg_._1088 or 1599__SBML_DOT&SBML_DOT__peg_._1426).
- H2O + H+ + dCMP -> NH3 + dUMP in the cytosol. dCMP aminohydrolase (EC 3.5.4.12), encoded by 1599__SBML_DOT&SBML_DOT__peg_._1300.
- H2O + S-Dihydroorotate <-> H+ + N-Carbamoyl-L-aspartate in the cytosol. (S)-Dihydroorotate amidohydrolase (EC 3.5.2.3), encoded by 1599__SBML_DOT&SBML_DOT__peg_._1413.
- ITP + Cytidine <-> CMP + H+ + IDP in the cytosol. ITP:cytidine 5'-phosphotransferase (EC 2.7.1.48), encoded by 1599__SBML_DOT&SBML_DOT__peg_._1352.
- ITP + Uridine <-> H+ + IDP + UMP in the cytosol. ITP:uridine 5'-phosphotransferase (EC 2.7.1.48), encoded by 1599__SBML_DOT&SBML_DOT__peg_._1149.
- GTP + Uridine <-> GDP + H+ + UMP in the cytosol. GTP:uridine 5'-phosphotransferase (EC 2.7.1.48), encoded by 1599__SBML_DOT&SBML_DOT__peg_._1149.
- ATP + H+ + UMP <-> ADP + UDP in the cytosol. ATP:UMP phosphotransferase (EC 2.7.4.14, 2.7.4.22, 2.7.4.4), encoded by 1599__SBML_DOT&SBML_DOT__peg_._763 or 1599__SBML_DOT&SBML_DOT__peg_._221.
- ATP + Uridine <-> ADP + H+ + UMP in the cytosol. ATP:uridine 5'-phosphotransferase (EC 2.7.1.48), encoded by 1599__SBML_DOT&SBML_DOT__peg_._1149.
- GTP + Cytidine <-> GDP + CMP + H+ in the cytosol. GTP:cytidine 5'-phosphotransferase (EC 2.7.1.-, 2.7.1.48), encoded by 1599__SBML_DOT&SBML_DOT__peg_._1149.
- H2O + ATP + L-Glutamine + UTP -> ADP + Phosphate + L-Glutamate + CTP + 2 H+ in the cytosol. UTP:L-glutamine amido-ligase (ADP-forming) (EC 6.3.4.2), encoded by 1599__SBML_DOT&SBML_DOT__peg_._717.
- ATP + NH3 + UTP <-> ADP + Phosphate + CTP + 2 H+ in the cytosol. UTP:ammonia ligase(ADP-forming) (EC 6.3.4.2), encoded by 1599__SBML_DOT&SBML_DOT__peg_._717.
- H2O + H+ + 5-Methylcytosine -> NH3 + Thymine in the cytosol. 5-Methylcytosine aminohydrolase (EC 3.5.4.1), encoded by 1599__SBML_DOT&SBML_DOT__peg_._572.
- H2O + 2 ATP + L-Glutamine + H2CO3 -> 2 ADP + Phosphate + L-Glutamate + 2 H+ + Carbamoylphosphate in the cytosol. hydrogen-carbonate:L-glutamine amido-ligase (ADP-forming, carbamate-phosphorylating) (EC 6.3.5.5), encoded by 1599__SBML_DOT&SBML_DOT__peg_._1411 and 1599__SBML_DOT&SBML_DOT__peg_._1412.
- L-Aspartate + Carbamoylphosphate -> Phosphate + H+ + N-Carbamoyl-L-aspartate in the cytosol. Carbamoyl-phosphate:L-aspartate carbamoyltransferase (EC 2.1.3.2), encoded by 1599__SBML_DOT&SBML_DOT__peg_._1414.
- ATP + Cytidine <-> ADP + CMP + H+ in the cytosol. ATP:cytidine 5'-phosphotransferase (EC 2.7.1.-, 2.7.1.213, 2.7.1.48), encoded by 1599__SBML_DOT&SBML_DOT__peg_._1149.
- UTP + Cytidine <-> UDP + CMP + H+ in the cytosol. UTP:cytidine 5'-phosphotransferase (EC 2.7.1.48), encoded by 1599__SBML_DOT&SBML_DOT__peg_._1149.
- H2O + H+ + Deoxycytidine -> NH3 + Deoxyuridine in the cytosol. Deoxycytidine aminohydrolase (EC 3.5.4.14, 3.5.4.5), encoded by 1599__SBML_DOT&SBML_DOT__peg_._212.
- Phosphate + Deoxyuridine <-> Uracil + deoxyribose-1-phosphate in the cytosol. deoxyuridine:orthophosphate 2-deoxy-D-ribosyltransferase (EC 2.4.2.1, 2.4.2.23, 2.4.2.3), encoded by 1599__SBML_DOT&SBML_DOT__peg_._333 or 1599__SBML_DOT&SBML_DOT__peg_._337.
- Uracil + ribose-5-phosphate -> H2O + Pseudouridine 5'-phosphate in the cytosol. uracil hydro-lyase (adding D-ribose 5-phosphate;pseudouridine-5'-phosphate-forming) (EC 3.2.-.-, 4.2.1.70), encoded by (1599__SBML_DOT&SBML_DOT__peg_._1207 or 1599__SBML_DOT&SBML_DOT__peg_._1417 or 1599__SBML_DOT&SBML_DOT__peg_._158) and 1599__SBML_DOT&SBML_DOT__peg_._1346 and 1599__SBML_DOT&SBML_DOT__peg_._386.
- Uracil + PRPP -> PPi + H+ + UMP in the cytosol. UMP:diphosphate phospho-alpha-D-ribosyltransferase (EC 2.4.2.9), encoded by 1599__SBML_DOT&SBML_DOT__peg_._1416 and 1599__SBML_DOT&SBML_DOT__peg_._975.
- Phosphate + Uridine <-> Uracil + Ribose 1-phosphate in the cytosol. Uridine:phosphate alpha-D-ribosyltransferase (EC 2.4.2.2, 2.4.2.3), encoded by 1599__SBML_DOT&SBML_DOT__peg_._337.
- Phosphate + Cytidine <-> Cytosine + Ribose 1-phosphate in the cytosol. Cytidine:orthophosphate alpha-D-ribosyltransferase (EC 2.4.2.2), encoded by 1599__SBML_DOT&SBML_DOT__peg_._337.
- H2O + H+ + Cytosine -> NH3 + Uracil in the cytosol. Cytosine aminohydrolase (EC 3.5.4.1), encoded by 1599__SBML_DOT&SBML_DOT__peg_._572.
- O2 + S-Dihydroorotate -> H2O2 + Orotate in the cytosol. (S)-dihydroorotate:fumarate oxidoreductase (EC 1.3.3.1, 1.3.98.1), encoded by 1599__SBML_DOT&SBML_DOT__peg_._1031.
- PRPP + Orotate -> PPi + H+ + Orotidylic acid in the cytosol. Orotidine-5'-phosphate:diphosphate phospho-alpha-D-ribosyl-transferase (EC 2.4.2.10), encoded by 1599__SBML_DOT&SBML_DOT__peg_._1407 or 1599__SBML_DOT&SBML_DOT__peg_._197.
- H+ + Orotidylic acid -> CO2 + UMP in the cytosol. orotidine-5'-phosphate carboxy-lyase (UMP-forming) (EC 4.1.1.23), encoded by 1599__SBML_DOT&SBML_DOT__peg_._1408.
- H2O + H+ + Cytidine -> NH3 + Uridine in the cytosol. Cytidine aminohydrolase (EC 3.5.4.5), encoded by 1599__SBML_DOT&SBML_DOT__peg_._212.